Aromatic Compound degradation in an organism or community that the file does not name
Subsystem of lane121s003971_bin.1.s (franciscozorrilla/soil_auxo), a genome-scale metabolic model of an organism or community that the file does not name. It holds 3 reactions and 2 genes.
The model file names no subsystems; reactions are grouped by the subsystem or pathway that their identifiers have in BiGG, VMH, KEGG or MetaCyc, so a group may be only a fragment of its pathway.

1. Benzaldehyde dehydrogenase, EC 1.2.1.28, 1.2.1.29
   Benzaldehyde + H2O + NAD+ <=> Benzoate + 2 H+ + NADH  (cytosol)
   Genes: NODE_1_length_1525267_cov_97_535093_449
   Rhea 11840, 11841; KEGG R01419, R01486; MetaNetX MNXR96365

2. 2-[hydroxy(phenyl)methyl]-succinyl-CoA dehydrogenase
   (Hydroxymethylphenyl)succinyl-CoA + NAD+ <=> H+ + NADH + O-Succinylbenzoyl-CoA  (cytosol)
   Genes: NODE_11_length_89892_cov_100_306296_81
   MetaNetX MNXR100668

3. 4-hydroxybenzaldehyde dehydrogenase, EC 1.2.1.28, 1.2.1.64
   4-Hydroxybenzaldehyde + H2O + NAD+ <=> 4-Hydroxybenzoate + 2 H+ + NADH  (cytosol)
   Genes: NODE_1_length_1525267_cov_97_535093_449
   Rhea 20305, 20306; KEGG R01293; MetaNetX MNXR105209